Glyoxylate and dicarboxylate metabolism in Streptococcus mutans T4
Subsystem of AGORA2 Streptococcus mutans T4, a genome-scale metabolic model of Streptococcus mutans T4, version 2.01. It holds 3 reactions and 4 genes.

reaction | equation | compartment | EC | gene rule | PMID
Glycoaldehyde:CO2 ligase | CO2 + glycolaldehyde → H+ + 3-hydroxypyruvate | cytosol | 4.1.1.40 | SMU63_RS07270 | -
Glycerate Kinase | ATP + D-glycerate → D-Glycerate 2-phosphate + ADP + H+ | cytosol | 2.7.1.165, 2.7.1.31 | SMU63_RS04165 | -
Phosphoglycolate Phosphatase | 2-phosphonatoglycolate(3-) + H2O → glycolate + phosphate | cytosol | 3.1.3.18 | SMU63_RS06200 or WP_002284048.1 | -